Carbon metabolism - Pecten maximus (king scallop)
KEGG pathway pmax01200
Organism: Pecten maximus (king scallop) (Eukaryotes > Animals > other Protostomes > Mollusks)
The steps and any description are KEGG's general ones. This genome's genes are matched to them by orthology.
Class: Pathway map

Carbon metabolism is the most basic aspect of life. This map presents an overall view of central carbon metabolism, where the number of carbons is shown for each compound denoted by a circle, excluding a cofactor (CoA, CoM, THF, or THMPT) that is replaced by an asterisk. The map contains carbon utilization pathways of glycolysis (map00010), pentose phosphate pathway (map00030), and citrate cycle (map00020), and six known carbon fixation pathways (map00710 and map00720) as well as some pathways of methane metabolism (map00680). The six carbon fixation pathways are: (1) reductive pentose phosphate cycle (Calvin cycle) in plants and cyanobacteria that perform oxygenic photosynthesis, (2) reductive citrate cycle in photosynthetic green sulfur bacteria and some chemolithoautotrophs, (3) 3-hydroxypropionate bi-cycle in photosynthetic green nonsulfur bacteria, two variants of 4-hydroxybutyrate pathways in Crenarchaeota called (4) hydroxypropionate-hydroxybutyrate cycle and (5) dicarboxylate-hydroxybutyrate cycle, and (6) reductive acetyl-CoA pathway in methanogenic bacteria.

[Pentose phosphate pathway (Pentose phosphate cycle) (module M00004, complete in this genome)]
(1) beta-D-Glucose 6-phosphate => D-Glucono-1,5-lactone 6-phosphate. beta-D-Glucose 6-phosphate + NADP+ <=> D-Glucono-1,5-lactone 6-phosphate + NADPH + H+ (R02736, EC 1.1.1.363, 1.1.1.49). Catalysed by glucose-6-phosphate 1-dehydrogenase: 117330805; hexose-6-phosphate dehydrogenase: 117336150. Alternatively: beta-D-Glucose 6-phosphate + NAD+ <=> D-Glucono-1,5-lactone 6-phosphate + NADH + H+ (R10907, EC 1.1.1.363). Catalysed by glucose-6-phosphate 1-dehydrogenase: 117330805.
(2) D-Glucono-1,5-lactone 6-phosphate => 6-Phospho-D-gluconate. D-Glucono-1,5-lactone 6-phosphate + H2O <=> 6-Phospho-D-gluconate (R02035, EC 3.1.1.31). Catalysed by 6-phosphogluconolactonase: 117321494; hexose-6-phosphate dehydrogenase: 117336150.
(3) 6-Phospho-D-gluconate => D-Ribulose 5-phosphate. 6-Phospho-D-gluconate + NADP+ <=> D-Ribulose 5-phosphate + CO2 + NADPH + H+ (R01528, EC 1.1.1.44). Catalysed by 6-phosphogluconate dehydrogenase: 117344556. Alternatively: 6-Phospho-D-gluconate + NAD+ <=> D-Ribulose 5-phosphate + CO2 + NADH + H+ (R10221, EC 1.1.1.343). Catalysed by 6-phosphogluconate dehydrogenase: 117344556.
(4) D-Ribulose 5-phosphate <=> D-Xylulose 5-phosphate (R01529, EC 5.1.3.1). Catalysed by ribulose-phosphate 3-epimerase: 117321537.
(5) From the product of step 3: D-Ribulose 5-phosphate <=> D-Ribose 5-phosphate. D-Ribose 5-phosphate <=> D-Ribulose 5-phosphate (R01056, EC 5.3.1.6). Catalysed by ribose 5-phosphate isomerase A: 117340184.
(6) D-Ribose 5-phosphate + D-Xylulose 5-phosphate <=> Sedoheptulose 7-phosphate + D-Glyceraldehyde 3-phosphate. Sedoheptulose 7-phosphate + D-Glyceraldehyde 3-phosphate <=> D-Ribose 5-phosphate + D-Xylulose 5-phosphate (R01641, EC 2.2.1.1). Catalysed by transketolase: 117331897.
(7) Sedoheptulose 7-phosphate + D-Glyceraldehyde 3-phosphate <=> D-Erythrose 4-phosphate + D-Fructose 6-phosphate (R08575, EC 2.2.1.2). Catalysed by transaldolase: 117327337.
(8) D-Erythrose 4-phosphate + D-Xylulose 5-phosphate <=> D-Fructose 6-phosphate + D-Glyceraldehyde 3-phosphate. D-Fructose 6-phosphate + D-Glyceraldehyde 3-phosphate <=> D-Erythrose 4-phosphate + D-Xylulose 5-phosphate (R01067, EC 2.2.1.1). Catalysed by transketolase: 117331897.
(9) D-Fructose 6-phosphate <=> alpha-D-Glucose 6-phosphate. alpha-D-Glucose 6-phosphate <=> D-Fructose 6-phosphate (R13199, EC 5.3.1.9). Catalysed by glucose-6-phosphate isomerase: 117338642.
(10) alpha-D-Glucose 6-phosphate <=> beta-D-Glucose 6-phosphate (R02739, EC 5.3.1.9). Catalysed by glucose-6-phosphate isomerase: 117338642.

[Glycolysis (Embden-Meyerhof pathway), glucose => pyruvate (module M00001, complete in this genome)]
(1) alpha-D-Glucose => alpha-D-Glucose 6-phosphate. ATP + alpha-D-Glucose <=> ADP + alpha-D-Glucose 6-phosphate (R01786, EC 2.7.1.1). Catalysed by hexokinase: 117328210, 117340041, 117340099. Alternatively: alpha-D-Glucose + ADP <=> alpha-D-Glucose 6-phosphate + AMP (R09085, EC 2.7.1.147). Catalysed by ADP-dependent glucokinase: 117323665.
(2) alpha-D-Glucose 6-phosphate <=> D-Fructose 6-phosphate. Reaction R13199 (117338642), as in step 9 of module M00004.
(3) D-Fructose 6-phosphate => D-Fructose 1,6-bisphosphate. ATP + D-Fructose 6-phosphate <=> ADP + D-Fructose 1,6-bisphosphate (R00756, EC 2.7.1.11). Catalysed by 6-phosphofructokinase 1: 117316133.
(4) D-Fructose 1,6-bisphosphate <=> Glycerone phosphate + D-Glyceraldehyde 3-phosphate (R01068, EC 4.1.2.13). Catalysed by fructose-bisphosphate aldolase, class I: 117332645, 117332901, 117333687.
(5) Glycerone phosphate <=> D-Glyceraldehyde 3-phosphate. D-Glyceraldehyde 3-phosphate <=> Glycerone phosphate (R01015, EC 5.3.1.1). Catalysed by triosephosphate isomerase (TIM): 117345350.
(6) D-Glyceraldehyde 3-phosphate <=> 3-Phospho-D-glyceroyl phosphate. D-Glyceraldehyde 3-phosphate + Orthophosphate + NAD+ <=> 3-Phospho-D-glyceroyl phosphate + NADH + H+ (R01061, EC 1.2.1.12). Catalysed by glyceraldehyde 3-phosphate dehydrogenase (phosphorylating): 117344884.
(7) 3-Phospho-D-glyceroyl phosphate <=> 3-Phospho-D-glycerate. ATP + 3-Phospho-D-glycerate <=> ADP + 3-Phospho-D-glyceroyl phosphate (R01512, EC 2.7.2.3). Catalysed by phosphoglycerate kinase: 117329214.
(8) 3-Phospho-D-glycerate <=> 2-Phospho-D-glycerate. 2-Phospho-D-glycerate <=> 3-Phospho-D-glycerate (R01518, EC 5.4.2.11). Catalysed by 2,3-bisphosphoglycerate-dependent phosphoglycerate mutase: 117339228, 117345182.
(9) 2-Phospho-D-glycerate <=> Phosphoenolpyruvate. 2-Phospho-D-glycerate <=> Phosphoenolpyruvate + H2O (R00658, EC 4.2.1.11). Catalysed by enolase 1/2/3: 117344628; enolase 4: 117339081.
(10) Phosphoenolpyruvate => Pyruvate. ATP + Pyruvate <=> ADP + Phosphoenolpyruvate (R00200, EC 2.7.1.40). Catalysed by pyruvate kinase: 117315027.

[Citrate cycle (TCA cycle, Krebs cycle) (module M00009, complete in this genome)]
(1) Acetyl-CoA + Oxaloacetate <=> Citrate. Citrate + CoA <=> Acetyl-CoA + H2O + Oxaloacetate (R00351, EC 2.3.3.1). Catalysed by citrate synthase: 117343796.
(2) Citrate => Isocitrate. Citrate <=> cis-Aconitate + H2O (R01325, EC 4.2.1.3). Catalysed by aconitate hydratase: 117315377, 117321405, 117339275. Then: Isocitrate <=> cis-Aconitate + H2O (R01900, EC 4.2.1.3). Catalysed by aconitate hydratase: 117315377, 117321405, 117339275. Alternatively: Citrate <=> Isocitrate (R01324, EC 4.2.1.3). Catalysed by aconitate hydratase: 117315377, 117321405, 117339275.
(3) Isocitrate => 2-Oxoglutarate. Isocitrate + NADP+ <=> Oxalosuccinate + NADPH + H+ (R01899, EC 1.1.1.42). Catalysed by isocitrate dehydrogenase: 117316070, 117335833. Then: Oxalosuccinate <=> 2-Oxoglutarate + CO2 (R00268, EC 1.1.1.42). Catalysed by isocitrate dehydrogenase: 117316070, 117335833. Alternatively: Isocitrate + NADP+ <=> 2-Oxoglutarate + CO2 + NADPH + H+ (R00267, EC 1.1.1.42). Catalysed by isocitrate dehydrogenase: 117316070, 117335833. Alternatively: Isocitrate + NAD+ <=> 2-Oxoglutarate + CO2 + NADH + H+ (R00709, EC 1.1.1.41). Catalysed by isocitrate dehydrogenase (NAD+): 117330373, 117334691, 117344481.
(4) 2-Oxoglutarate + Enzyme N6-(lipoyl)lysine => [Dihydrolipoyllysine-residue succinyltransferase] S-succinyldihydrolipoyllysine. 2-Oxoglutarate + Thiamin diphosphate <=> 3-Carboxy-1-hydroxypropyl-ThPP + CO2 (R00621, EC 1.2.4.2). Catalysed by 2-oxoglutarate dehydrogenase E1 component: 117332760. Then: 3-Carboxy-1-hydroxypropyl-ThPP + Enzyme N6-(lipoyl)lysine <=> [Dihydrolipoyllysine-residue succinyltransferase] S-succinyldihydrolipoyllysine + Thiamin diphosphate (R03316, EC 1.2.4.2). Catalysed by 2-oxoglutarate dehydrogenase E1 component: 117332760. Alternatively: 2-Oxoglutarate + Enzyme N6-(lipoyl)lysine <=> [Dihydrolipoyllysine-residue succinyltransferase] S-succinyldihydrolipoyllysine + CO2 (R01700, EC 1.2.4.2). Catalysed by 2-oxoglutarate dehydrogenase E1 component: 117332760.
(5) [Dihydrolipoyllysine-residue succinyltransferase] S-succinyldihydrolipoyllysine => Succinyl-CoA + Enzyme N6-(dihydrolipoyl)lysine. Succinyl-CoA + Enzyme N6-(dihydrolipoyl)lysine <=> CoA + [Dihydrolipoyllysine-residue succinyltransferase] S-succinyldihydrolipoyllysine (R02570, EC 2.3.1.61). Catalysed by 2-oxoglutarate dehydrogenase E2 component (dihydrolipoamide succinyltransferase): 117322947.
(6) Enzyme N6-(dihydrolipoyl)lysine => Enzyme N6-(lipoyl)lysine. Enzyme N6-(dihydrolipoyl)lysine + NAD+ <=> Enzyme N6-(lipoyl)lysine + NADH + H+ (R07618, EC 1.8.1.4). Catalysed by dihydrolipoyl dehydrogenase: 117330595.
(7) Succinyl-CoA <=> Succinate. GTP + Succinate + CoA <=> GDP + Orthophosphate + Succinyl-CoA (R00432, EC 6.2.1.4). Catalysed by succinyl-CoA synthetase alpha subunit: 117339320; succinyl-CoA synthetase beta subunit: 117330566, 117342196. Alternatively: ITP + Succinate + CoA <=> IDP + Orthophosphate + Succinyl-CoA (R00727, EC 6.2.1.4). Catalysed by succinyl-CoA synthetase alpha subunit: 117339320; succinyl-CoA synthetase beta subunit: 117330566, 117342196.
(8) Succinate <=> Fumarate. Quinone + Succinate <=> Hydroquinone + Fumarate (R02164, EC 1.3.5.1). Catalysed by succinate dehydrogenase (ubiquinone) flavoprotein subunit: 117316384; succinate dehydrogenase (ubiquinone) iron-sulfur subunit: 117344618; succinate dehydrogenase (ubiquinone) cytochrome b560 subunit: 117341307; succinate dehydrogenase (ubiquinone) membrane anchor subunit: 117339060.
(9) Fumarate <=> (S)-Malate. (S)-Malate <=> Fumarate + H2O (R01082, EC 4.2.1.2). Catalysed by fumarate hydratase, class I: 117345332; fumarate hydratase, class II: 117324339.
(10) (S)-Malate <=> Oxaloacetate. (S)-Malate + NAD+ <=> Oxaloacetate + NADH + H+ (R00342, EC 1.1.1.37). Catalysed by malate dehydrogenase: 117323963; malate dehydrogenase: 117332894.

[Glycine cleavage system (module M00621, complete in this genome)]
(1) Glycine + Lipoylprotein <=> [Protein]-S8-aminomethyldihydrolipoyllysine + CO2 (R03425, EC 1.4.4.2). Catalysed by glycine cleavage system P protein (glycine dehydrogenase): 117325273.
(2) [Protein]-S8-aminomethyldihydrolipoyllysine + Tetrahydrofolate <=> Dihydrolipoylprotein + 5,10-Methylenetetrahydrofolate + Ammonia (R04125, EC 2.1.2.10). Catalysed by glycine cleavage system T protein (aminomethyltransferase): 117330572.
(3) Dihydrolipoylprotein => Lipoylprotein. Dihydrolipoylprotein + NAD+ <=> Lipoylprotein + NADH + H+ (R03815, EC 1.8.1.4). Catalysed by dihydrolipoyl dehydrogenase: 117330595.
(4) From the substrate of step 2: Glycine + Tetrahydrofolate => Ammonia + 5,10-Methylenetetrahydrofolate. Glycine + Tetrahydrofolate + NAD+ <=> 5,10-Methylenetetrahydrofolate + Ammonia + CO2 + NADH + H+ (R01221, EC 1.4.1.27). Catalysed by glycine cleavage system P protein (glycine dehydrogenase): 117325273; dihydrolipoyl dehydrogenase: 117330595; glycine cleavage system T protein (aminomethyltransferase): 117330572; glycine cleavage system H protein: 117337330.

[Serine biosynthesis, glycerate-3P => serine (module M00020, complete in this genome)]
(1) 3-Phospho-D-glycerate => 3-Phosphonooxypyruvate. 3-Phospho-D-glycerate + NAD+ <=> 3-Phosphonooxypyruvate + NADH + H+ (R01513, EC 1.1.1.95). Catalysed by D-3-phosphoglycerate dehydrogenase / 2-oxoglutarate reductase: 117344296.
(2) 3-Phosphonooxypyruvate => O-Phospho-L-serine. O-Phospho-L-serine + 2-Oxoglutarate <=> 3-Phosphonooxypyruvate + L-Glutamate (R04173, EC 2.6.1.52). Catalysed by phosphoserine aminotransferase: 117315640.
(3) O-Phospho-L-serine => L-Serine. O-Phospho-L-serine + H2O <=> L-Serine + Orthophosphate (R00582, EC 3.1.3.3). Catalysed by phosphoserine phosphatase: 117331913.

[Propanoyl-CoA metabolism, propanoyl-CoA => succinyl-CoA (module M00741, complete in this genome)]
(1) Propanoyl-CoA => (S)-Methylmalonyl-CoA. ATP + Propanoyl-CoA + HCO3- <=> ADP + Orthophosphate + (S)-Methylmalonyl-CoA (R01859, EC 6.4.1.3). Catalysed by propionyl-CoA carboxylase alpha subunit: 117342133; propionyl-CoA carboxylase beta subunit: 117341944.
(2) (S)-Methylmalonyl-CoA => (R)-Methylmalonyl-CoA. (R)-Methylmalonyl-CoA <=> (S)-Methylmalonyl-CoA (R02765, EC 5.1.99.1). Catalysed by methylmalonyl-CoA/ethylmalonyl-CoA epimerase: 117319022, 117333859.
(3) (R)-Methylmalonyl-CoA <=> Succinyl-CoA (R00833, EC 5.4.99.2). Catalysed by methylmalonyl-CoA mutase: 117343768.

[Reductive pentose phosphate cycle (Calvin cycle) (module M00165, partly present)]
(1) CO2 + D-Ribulose 1,5-bisphosphate => 3-Phospho-D-glycerate. Reaction R00024. No gene is listed for this step.
(2) 3-Phospho-D-glycerate <=> 3-Phospho-D-glyceroyl phosphate. Reaction R01512 (117329214), as in step 7 of module M00001.
(3) 3-Phospho-D-glyceroyl phosphate <=> D-Glyceraldehyde 3-phosphate. Reaction R01061 (117344884), as in step 6 of module M00001.
(4) D-Glyceraldehyde 3-phosphate <=> Glycerone phosphate. Reaction R01015 (117345350), as in step 5 of module M00001.
(5) D-Glyceraldehyde 3-phosphate + Glycerone phosphate <=> D-Fructose 1,6-bisphosphate. Reaction R01068 (117332645, 117332901, 117333687), as in step 4 of module M00001.
(6) D-Fructose 1,6-bisphosphate => D-Fructose 6-phosphate. D-Fructose 1,6-bisphosphate + H2O <=> D-Fructose 6-phosphate + Orthophosphate (R00762, EC 3.1.3.11). Catalysed by fructose-1,6-bisphosphatase I: 117335045.
(7) D-Fructose 6-phosphate + D-Glyceraldehyde 3-phosphate <=> D-Erythrose 4-phosphate + D-Xylulose 5-phosphate. Reaction R01067 (117331897), as in step 8 of module M00004.
(8) D-Erythrose 4-phosphate + Glycerone phosphate => Sedoheptulose 1,7-bisphosphate. Sedoheptulose 1,7-bisphosphate <=> Glycerone phosphate + D-Erythrose 4-phosphate (R01829, EC 4.1.2.13). Catalysed by fructose-bisphosphate aldolase, class I: 117332645, 117332901, 117333687.
(9) From the product of step 7: D-Erythrose 4-phosphate + D-Fructose 6-phosphate <=> Sedoheptulose 7-phosphate + D-Glyceraldehyde 3-phosphate. Reaction R08575 (117327337), as in step 7 of module M00004.
(10) From the product of step 8: Sedoheptulose 1,7-bisphosphate => Sedoheptulose 7-phosphate. Reaction R01845. No gene is listed for this step.
(11) Sedoheptulose 7-phosphate + D-Glyceraldehyde 3-phosphate <=> D-Ribose 5-phosphate + D-Xylulose 5-phosphate. Reaction R01641 (117331897), as in step 6 of module M00004.
(12) D-Ribose 5-phosphate <=> D-Ribulose 5-phosphate. Reaction R01056 (117340184), as in step 5 of module M00004.
(13) From the product of step 11: D-Xylulose 5-phosphate <=> D-Ribulose 5-phosphate. Reaction R01529 (117321537), as in step 4 of module M00004.
(14) D-Ribulose 5-phosphate => D-Ribulose 1,5-bisphosphate. Reaction R01523. No gene is listed for this step.

[Malonate semialdehyde pathway, propanoyl-CoA => acetyl-CoA (module M00013, partly present)]
(1) Propanoyl-CoA => Propenoyl-CoA. Electron-transferring flavoprotein + Propanoyl-CoA <=> Reduced electron-transferring flavoprotein + Propenoyl-CoA (R04432, EC 1.3.8.1). Catalysed by butyryl-CoA dehydrogenase: 117332849. Alternatively: Propanoyl-CoA + Oxygen <=> Propenoyl-CoA + Hydrogen peroxide (R12356, EC 1.3.3.6). Catalysed by acyl-CoA oxidase: 117316412, 117316924, 117317055, 117333086.
(2) Propenoyl-CoA => 3-Hydroxypropionyl-CoA. 3-Hydroxypropionyl-CoA <=> Propenoyl-CoA + H2O (R03045, EC 4.2.1.17). Catalysed by enoyl-CoA hydratase: 117332643.
(3) 3-Hydroxypropionyl-CoA => 3-Hydroxypropanoate. 3-Hydroxypropanoate + CoA <=> 3-Hydroxypropionyl-CoA + H2O (R03158, EC 3.1.2.4). Catalysed by 3-hydroxyisobutyryl-CoA hydrolase: 117322543.
(4) 3-Hydroxypropanoate => 3-Oxopropanoate. Reaction R01608. No gene is listed for this step.
(5) 3-Oxopropanoate => Acetyl-CoA. 3-Oxopropanoate + CoA + NAD+ <=> Acetyl-CoA + CO2 + NADH + H+ (R00705, EC 1.2.1.18, 1.2.1.27). Catalysed by malonate-semialdehyde dehydrogenase (acetylating) / methylmalonate-semialdehyde dehydrogenase: 117323605. Alternatively: 3-Oxopropanoate + CoA + NADP+ <=> Acetyl-CoA + CO2 + NADPH + H+ (R00706, EC 1.2.1.18). Catalysed by malonate-semialdehyde dehydrogenase (acetylating) / methylmalonate-semialdehyde dehydrogenase: 117323605.

[Photorespiration (module M00532, partly present)]
(1) D-Ribulose 1,5-bisphosphate => 2-Phosphoglycolate + 3-Phospho-D-glycerate. Reaction R03140. No gene is listed for this step.
(2) 2-Phosphoglycolate => Glycolate. 2-Phosphoglycolate + H2O <=> Glycolate + Orthophosphate (R01334, EC 3.1.3.18). Catalysed by phosphoglycolate phosphatase: 117328247, 117335922.
(3) Glycolate + Oxygen => Glyoxylate + Hydrogen peroxide. Reaction R00475. No gene is listed for this step.
(4) Hydrogen peroxide => Oxygen. 2 Hydrogen peroxide <=> Oxygen + 2 H2O (R00009, EC 1.11.1.6). Catalysed by catalase: 117327092, 117327094.
(5) From the product of step 3: Glyoxylate + L-Glutamate => 2-Oxoglutarate + Glycine. Glycine + 2-Oxoglutarate <=> Glyoxylate + L-Glutamate (R00372, EC 2.6.1.44). Catalysed by alanine-glyoxylate transaminase / (R)-3-amino-2-methylpropionate-pyruvate transaminase: 117337550; alanine-glyoxylate transaminase / serine-glyoxylate transaminase / serine-pyruvate transaminase: 117345164.
Alternative to step 5: Glyoxylate => Glycine. L-Alanine + Glyoxylate <=> Pyruvate + Glycine (R00369, EC 2.6.1.44). Catalysed by alanine-glyoxylate transaminase / (R)-3-amino-2-methylpropionate-pyruvate transaminase: 117337550; alanine-glyoxylate transaminase / serine-glyoxylate transaminase / serine-pyruvate transaminase: 117345164.
(6) Glycine => L-Serine. Reaction R00945. No gene is listed for this step.
(7) L-Serine + Glyoxylate <=> Hydroxypyruvate + Glycine (R00588, EC 2.6.1.45). Catalysed by alanine-glyoxylate transaminase / serine-glyoxylate transaminase / serine-pyruvate transaminase: 117345164.
(8) Hydroxypyruvate => D-Glycerate. Reaction R01388 or R01392. No gene is listed for this step.
(9) D-Glycerate => 3-Phospho-D-glycerate. Reaction R01514. No gene is listed for this step.
(10) From the product of step 7: Glycine => Ammonia. Reaction R01221 (117325273, 117330595, 117330572, 117337330), as in step 4 of module M00621.

[Further reactions]
Crotonoyl-CoA <=> (S)-3-Hydroxybutanoyl-CoA. (S)-3-Hydroxybutanoyl-CoA <=> Crotonoyl-CoA + H2O (R03026, EC 4.2.1.17). Catalysed by enoyl-CoA hydratase: 117332643.
Acetoacetyl-CoA <=> Acetyl-CoA. 2 Acetyl-CoA <=> CoA + Acetoacetyl-CoA (R00238, EC 2.3.1.9). Catalysed by acetyl-CoA C-acetyltransferase: 117327269, 117328023.
(2S)-Ethylmalonyl-CoA <=> (2R)-Ethylmalonyl-CoA (R09979, EC 5.1.99.1). Catalysed by methylmalonyl-CoA/ethylmalonyl-CoA epimerase: 117319022, 117333859.
Pyruvate => Oxaloacetate. ATP + Pyruvate + HCO3- <=> ADP + Orthophosphate + Oxaloacetate (R00344, EC 6.4.1.1). Catalysed by pyruvate carboxylase: 117323649.
D-Glycerate => 2-Phospho-D-glycerate. D-Glycerate + ATP <=> 2-Phospho-D-glycerate + ADP (R08572, EC 2.7.1.165). Catalysed by glycerate 2-kinase: 117331850.
Oxaloacetate <=> L-Aspartate. L-Aspartate + 2-Oxoglutarate <=> Oxaloacetate + L-Glutamate (R00355, EC 2.6.1.1). Catalysed by aspartate aminotransferase, cytoplasmic: 117319112, 117339802; aspartate aminotransferase, mitochondrial: 117337198.
Pyruvate <=> L-Alanine. L-Alanine + 2-Oxoglutarate <=> Pyruvate + L-Glutamate (R00258, EC 2.6.1.2). Catalysed by alanine transaminase: 117331636, 117338357.
Acetate => Acetyl-CoA. ATP + Acetate + CoA <=> AMP + Diphosphate + Acetyl-CoA (R00235, EC 6.2.1.1). Catalysed by acetyl-CoA synthetase: 117322753, 117325731.
Glycerone => Glycerone phosphate. ATP + Glycerone <=> ADP + Glycerone phosphate (R01011, EC 2.7.1.29). Catalysed by triose/dihydroxyacetone kinase / FAD-AMP lyase (cyclizing): 117324007.
(S)-Malate <=> Pyruvate + CO2. (S)-Malate + NADP+ <=> Pyruvate + CO2 + NADPH + H+ (R00216, EC 1.1.1.40). Catalysed by malate dehydrogenase (oxaloacetate-decarboxylating)(NADP+): 117327518, 117328271.
O-Acetyl-L-serine + Hydrogen sulfide => L-Cysteine. O-Acetyl-L-serine + Hydrogen sulfide <=> L-Cysteine + Acetate (R00897, EC 2.5.1.47). Catalysed by cysteine synthase: 117323779.
D-Ribose 5-phosphate <=> 5-Phospho-alpha-D-ribose 1-diphosphate. ATP + D-Ribose 5-phosphate <=> AMP + 5-Phospho-alpha-D-ribose 1-diphosphate (R01049, EC 2.7.6.1). Catalysed by ribose-phosphate pyrophosphokinase: 117329914.
2-Oxoglutarate <=> L-Glutamate. L-Glutamate + NADP+ + H2O <=> 2-Oxoglutarate + Ammonia + NADPH + H+ (R00248, EC 1.4.1.3). Catalysed by glutamate dehydrogenase (NAD(P)+): 117328245.
Pyruvate => Acetyl-CoA. Pyruvate + CoA + NAD+ <=> Acetyl-CoA + CO2 + NADH + H+ (R00209, EC 1.2.1.104). Catalysed by pyruvate dehydrogenase E1 component subunit alpha: 117327846; pyruvate dehydrogenase E1 component subunit beta: 117331806; dihydrolipoyl dehydrogenase: 117330595; pyruvate dehydrogenase E2 component (dihydrolipoyllysine-residue acetyltransferase): 117316141.
Butanoyl-CoA => Crotonoyl-CoA. Butanoyl-CoA + FAD <=> FADH2 + Crotonoyl-CoA (R01175, EC 1.3.3.6, 1.3.8.1). Catalysed by acyl-CoA oxidase: 117316412, 117316924, 117317055, 117333086; butyryl-CoA dehydrogenase: 117332849.
2-Oxoglutarate => Succinyl-CoA. 2-Oxoglutarate + CoA + NAD+ <=> Succinyl-CoA + CO2 + NADH + H+ (R08549, EC 1.2.1.105). Catalysed by 2-oxoglutarate dehydrogenase E1 component: 117332760; dihydrolipoyl dehydrogenase: 117330595; 2-oxoglutarate dehydrogenase E2 component (dihydrolipoamide succinyltransferase): 117322947.
alpha-D-Glucose 6-phosphate <=> beta-D-Fructose 6-phosphate (R02740, EC 5.3.1.9). Catalysed by glucose-6-phosphate isomerase: 117338642.
L-Serine => Ammonia + Pyruvate. L-Serine <=> Pyruvate + Ammonia (R00220, EC 4.3.1.17, 4.3.1.19). Catalysed by threonine dehydratase: 117324987; L-serine/L-threonine ammonia-lyase: 117320528, 117332766, 117332767.
D-Gluconic acid => 6-Phospho-D-gluconate. ATP + D-Gluconic acid <=> ADP + 6-Phospho-D-gluconate (R01737, EC 2.7.1.12). Catalysed by gluconokinase: 117335037.
Formaldehyde => Formate. S-Formylglutathione + H2O <=> Formate + Glutathione (R00527, EC 3.1.2.12). Catalysed by S-formylglutathione hydrolase: 117342261.
Formaldehyde => Formate. S-(Hydroxymethyl)glutathione + NAD+ <=> S-Formylglutathione + NADH + H+ (R06983, EC 1.1.1.284). Catalysed by S-(hydroxymethyl)glutathione dehydrogenase / alcohol dehydrogenase: 117318518, 117338976.
D-Glucono-1,5-lactone => D-Gluconic acid. D-Glucono-1,5-lactone + H2O <=> D-Gluconic acid (R01519, EC 3.1.1.17). Catalysed by gluconolactonase: 117320336, 117323715, 117325358, 117325359, 117325360, 117325361, 117325362, 117335834.

[Modules complete in this genome]
Serine biosynthesis, glycerate-3P => serine (M00020)
Citrate cycle, first carbon oxidation, oxaloacetate => 2-oxoglutarate (M00010)
Citrate cycle, second carbon oxidation, 2-oxoglutarate => oxaloacetate (M00011)
Glycolysis, core module involving three-carbon compounds (M00002)
Pentose phosphate pathway (Pentose phosphate cycle) (M00004)
PRPP biosynthesis, ribose-5P => PRPP (M00005)
Pentose phosphate pathway, oxidative phase, glucose-6P => ribulose-5P (M00006)
Glycolysis (Embden-Meyerhof pathway), glucose => pyruvate (M00001)
Pentose phosphate pathway, non-oxidative phase, fructose-6P => ribose-5P (M00007)
Citrate cycle (TCA cycle, Krebs cycle) (M00009)
Propanoyl-CoA metabolism, propanoyl-CoA => succinyl-CoA (M00741)
Glycine cleavage system (M00621)
Pyruvate oxidation, pyruvate => acetyl-CoA (M00307)
